De Novo Triacylglycerol Biosynthesis TG(i-20:0/a-25:0/18:0) (PW165759)

Organism: Bos taurus
Category: Metabolic
Propagated by homology from PW041241

Description:
A triglyceride (TG, triacylglycerol, TAG, or triacylglyceride) is an ester derived from glycerol and three fatty acids. Triglycerides are the main constituents of body fat in humans and other animals, as well as vegetable fat. They are also present in the blood to enable the bidirectional transference of adipose fat and blood glucose from the liver, and are a major component of human skin oils. (Wikipedia) De novo biosynthesis of triglycerides is also known as the phosphatidic acid pathway, and it is mainly associated with the liver and adipose tissue. All membrane-localized enzymes are coloured dark green in the image. First, dihydroxyacetone phosphate (or glycerone phosphate) from glycolysis is used by the cytosolic enzyme glycerol-3-phosphate dehydrogenase [NAD(+)] to synthesize sn-glycerol 3-phosphate. Second, the mitochondrial outer membrane enzyme glycerol-3-phosphate acyltransferase esterifies an acyl-group to the sn-1 position of sn-glycerol 3-phosphate to form 1-acyl-sn-glycerol 3-phosphate (lysophosphatidic acid or LPA). The next three steps are localized to the endoplasmic reticulum membrane. The enzyme 1-acyl-sn-glycerol-3-phosphate acyltransferase converts LPA into phosphatidic acid (1,2-diacyl-sn-glycerol 3-phosphate) by esterifying an acyl-group to the sn-2 position of the glycerol backbone. Next, magnesium-dependent phosphatidate phosphatase catalyzes the conversion of phosphatidic acid into diacylglycerol. Last, the enzyme diacylglycerol O-acyltransferase synthesizes triacylglycerol from diacylglycerol and a fatty acyl-CoA.

Reactions among these elements:
1. Dihydroxyacetone phosphate + NADH => Glycerol 3-phosphate + NAD; catalyst: Glycerol-3-phosphate dehydrogenase [NAD(+)], cytoplasmic (GPD1)
2. Isoeicosanoyl-CoA + Glycerol 3-phosphate => Coenzyme A + LysoPA(i-20:0/0:0); catalyst: Glycerol-3-phosphate acyltransferase (GNPAT)
3. LysoPA(i-20:0/0:0) + Anteisopentacosanoyl-CoA => Coenzyme A + PA(i-20:0/a-25:0); catalyst: 1-Acyl-sn-glycerol-3-phosphate acyltransferase
4. PA(i-20:0/a-25:0) + Water => DG(i-20:0/a-25:0/0:0) + Phosphate; catalyst: Phosphatidate phosphatase
5. DG(i-20:0/a-25:0/0:0) + Stearoyl-CoA => TG(i-20:0/a-25:0/18:0) + Coenzyme A; catalyst: Diacylglycerol O-acyltransferase

Proteins:
Glycerol-3-phosphate dehydrogenase [NAD(+)], cytoplasmic (GPD1, Q5EA88)

Metabolites:
Anteisopentacosanoyl-CoA; Coenzyme A; DG(i-20:0/a-25:0/0:0); Dihydroxyacetone phosphate; Glycerol 3-phosphate; Hydrogen Ion; Isoeicosanoyl-CoA; LysoPA(i-20:0/0:0); NAD; NADH; PA(i-20:0/a-25:0); Phosphate; Stearoyl-CoA; TG(i-20:0/a-25:0/18:0); Water